One subsystem of AGORA2 Klebsiella pneumoniae subsp pneumoniae KPNIH10, a genome-scale metabolic model of Klebsiella pneumoniae subsp pneumoniae KPNIH10, version 2.01: 8 reactions and 18 genes.
Reactions are grouped by the subsystem they have in other AGORA2 strains.

1. N-acetylglutamate synthase, EC 2.3.1.1
   Acetyl-CoA + L-glutamate → N-acetyl-L-glutamate(2-) + CoA + H+  (cytoplasm)
   Genes: 1094170.3.1863_1.peg

2. Acetylornithine deacetylase, reversible, EC 3.5.1.14, 3.5.1.16
   N(2)-acetyl-L-ornithine + H2O ⇌ Acetate + Ornithine  (cytoplasm)
   Genes: 1094170.3.1967_14.peg or 1094170.3.2050.peg or 1094170.3.2501_10.peg or 1094170.3.3868_10.peg or 1094170.3.641_14.peg

3. Glycine Amidinotransferase, Cytosolic, EC 2.1.4.1
   L-arginine + Glycine ⇌ guanidinoacetic acid + Ornithine  (cytoplasm)
   Genes: WP_002887897.1 or KPNIH10_RS00495 or KPNIH10_RS19525 or WP_002913732.1 or KPNIH10_RS03845

4. ornithine carbamoyltransferase, EC 2.1.3.3
   Carbamoyl phosphate + Ornithine ⇌ L-citrulline + H+ + phosphate  (cytoplasm)
   Genes: 1094170.3.3204_21.peg

5. Ornithine Decarboxylase, EC 4.1.1.17
   H+ + Ornithine → CO2 + Putrescine  (cytoplasm)
   Genes: KPNIH10_RS22980 or WP_004151766.1 or WP_002915990.1 or KPNIH10_RS22215

6. Spermidine Synthase, EC 2.5.1.16
   S-Adenosylmethioninamine + Putrescine → 5-Methylthioadenosine + H+ + Spermidine  (cytoplasm)
   Genes: KPNIH10_RS04490

7. N-acetyl-g-glutamyl-phosphate reductase, EC 1.2.1.38
   2-acetamido-5-oxopentanoate + NADP+ + phosphate ⇌ N-acetyl-L-gamma-glutamyl phosphate(3-) + H+ + NADPH  (cytoplasm)
   Genes: 1094170.3.3664_5.peg

8. L-Glutamate 5-Semialdehyde Dehydratase (Spontaneous)
   L-Glutamate 5-semialdehyde → 1-Pyrroline-5-carboxylate + H2O + H+  (cytoplasm)

Genes: 1094170.3.1863_1.peg, 1094170.3.1967_14.peg, 1094170.3.2050.peg, 1094170.3.2501_10.peg, 1094170.3.3868_10.peg, 1094170.3.641_14.peg, 1094170.3.3664_5.peg, WP_002887897.1, KPNIH10_RS00495, KPNIH10_RS19525, WP_002913732.1, KPNIH10_RS03845, 1094170.3.3204_21.peg, KPNIH10_RS22980, WP_004151766.1, WP_002915990.1, KPNIH10_RS22215, KPNIH10_RS04490

Subsystem: Urea cycle